Path2Models BMID000000141774: Carbon fixation pathways in prokaryotes
Organism: Polaromonas sp. (strain JS666 / ATCC BAA-500)
34 reactions and 90 genes.
The model assigns no subsystems; reactions are grouped by the KEGG pathway of their KEGG reaction, so a group may be only a fragment of its pathway. Arrows are two-way because the pipeline did not curate directions.

1. Succinate:CoA ligase (ADP-forming) (MNXR4958_i), EC 6.2.1.4, 6.2.1.5
   ADP + phosphate + succinyl-CoA(5-) <=> CoA + succinate(2-) + ATP  (intracellular)
   Genes: Bpro_4681 or Bpro_4682
   KEGG R00405

2. Succinate:(acceptor) oxidoreductase (MNXR55430_i), EC 1.3.5.1, 1.3.99.1
   H(+) + succinate(2-) + FAD <=> H(+) + FADH2 + fumarate(2-)  (intracellular)
   Genes: Bpro_3600 or Bpro_3601 or Bpro_3602 or Bpro_3603
   KEGG R00408

3. (S)-malate hydro-lyase (fumarate-forming) (MNXR2338_i), EC 4.2.1.2
   H2O + fumarate(2-) <=> (S)-malate  (intracellular)
   Genes: Bpro_2046 or Bpro_2047 or MetaCyc_GHI4_2767_MONOMER or MetaCyc_GHI4_2768_MONOMER
   KEGG R01082

4. (S)-malate:NAD+ oxidoreductase (MNXR3464_i), EC 1.1.1.299, 1.1.1.37, 1.1.1.38
   H(+) + NADH(2-) + oxaloacetate <=> NAD(+) + (S)-malate  (intracellular)
   Genes: Bpro_3598 or MetaCyc_GHI4_4318_MONOMER
   KEGG R00342

5. succinyl-CoA:malate CoA-transferase (MNXR14596_i), EC 2.8.3.-
   succinyl-CoA(5-) + (S)-malate <=> (S)-malyl-CoA + succinate(2-)  (intracellular)
   Genes: Bpro_4681 or Bpro_4682
   KEGG R00406

6. (3S)-3-carboxy-3-hydroxypropanoyl-CoA glyoxylate-lyase (acetyl-CoA-forming) (MNXR7109_i), EC 4.1.3.24
   acetyl-CoA(4-) + glyoxylate <=> (S)-malyl-CoA  (intracellular)
   KEGG R00473

7. (S)-3-Hydroxybutanoyl-CoA:NAD+ oxidoreductase (MNXR2899_i), EC 1.1.1.157, 1.1.1.211, 1.1.1.35
   H(+) + NADH(2-) + acetoacetyl-CoA(4-) <=> (S)-3-hydroxybutanoyl-CoA(4-) + NAD(+)  (intracellular)
   Genes: Bpro_2573 or Bpro_3016 or Bpro_3956 or Bpro_1632 or Bpro_2957
   KEGG R01975

8. (S)-3-Hydroxybutanoyl-CoA hydro-lyase (MNXR1863_i), EC 4.2.1.-, 4.2.1.116, 4.2.1.17, 4.2.1.55
   H2O + crotonoyl-CoA(4-) <=> (S)-3-hydroxybutanoyl-CoA(4-)  (intracellular)
   Genes: Bpro_1122 or Bpro_1633 or Bpro_3016
   KEGG R03026

9. 5-methyltetrahydrofolate:NAD+ oxidoreductase (MNXR3644_i), EC 1.5.1.20
   H(+) + NADH(2-) + (6R)-5,10-methylenetetrahydrofolate <=> 5-methyltetrahydrofolate(2-) + NAD(+)  (intracellular)
   Genes: Bpro_4130 or MetaCyc_GHI4_4848_MONOMER
   KEGG R07168

10. isocitrate hydro-lyase (cis-aconitate-forming) (MNXR30609_i), EC 4.2.1.3
   H2O + cis-aconitate(3-) <=> isocitrate(3-)  (intracellular)
   Genes: Bpro_3592 or Bpro_3595 or Bpro_3871
   KEGG R01900

11. Isocitrate:NADP+ oxidoreductase (decarboxylating) (MNXR31729_i), EC 1.1.1.42
   CO(2) + 2-oxoglutarate + NADPH <=> NADP(+) + isocitrate(3-)  (intracellular)
   Genes: Bpro_2942
   KEGG R00267

12. 3-oxopropanoate:NADP+ oxidoreductase (CoA-malonylating) (MNXR8994_i), EC 1.2.1.-, 1.2.1.18, 1.2.1.75
   H(+) + malonyl-CoA(5-) + NADPH <=> CoA + 3-oxopropanoate + NADP(+)  (intracellular)
   Genes: Bpro_4547
   KEGG R00740

13. 5,10-methylenetetrahydrofolate:NADP+ oxidoreductase (MNXR3642_i), EC 1.5.1.5
   (6R)-5,10-methylenetetrahydrofolate + NADP(+) <=> (6R)-5,10-methenyltetrahydrofolate + NADPH  (intracellular)
   Genes: Bpro_2675 or MetaCyc_GHI4_3396_MONOMER
   KEGG R01220

14. 5,10-Methenyltetrahydrofolate 5-hydrolase (decyclizing) (MNXR3641_i), EC 3.5.4.9, 6.3.4.3
   H2O + (6R)-5,10-methenyltetrahydrofolate <=> H(+) + 10-formyltetrahydrofolate(2-)  (intracellular)
   Genes: Bpro_2675 or MetaCyc_GHI4_3396_MONOMER
   KEGG R01655

15. Formate:tetrahydrofolate ligase (ADP-forming) (MNXR2319_i), EC 3.5.4.9, 6.3.4.3
   ATP + formate + (6S)-5,6,7,8-tetrahydrofolate <=> 10-formyltetrahydrofolate(2-) + ADP + phosphate  (intracellular)
   Genes: Bpro_0635 or Bpro_1132 or Bpro_3843 or MetaCyc_GHI4_3396_MONOMER
   KEGG R00943

16. formate:NADP+ oxidoreductase (MNXR6148_i), EC 1.2.1.2, 1.2.1.43
   formate + NADP(+) <=> CO(2) + NADPH  (intracellular)
   Genes: Bpro_0937 or Bpro_0938 or Bpro_0940 or Bpro_2805 or MetaCyc_GHI4_3526_MONOMER
   KEGG R00134

17. phosphate:oxaloacetate carboxy-lyase (adding phosphate;phosphoenolpyruvate-forming) (MNXR4381_i), EC 4.1.1.31
   H(+) + oxaloacetate + phosphate <=> CO(2) + H2O + phosphoenolpyruvate  (intracellular)
   Genes: Bpro_3665 or Bpro_0160
   KEGG R00345

18. carbon-monoxide,water:ferredoxin oxidoreductase (MNXR8397_i), EC 1.2.7.4
   CO(2) + reduced ferredoxin <=> oxidized ferredoxin + H2O + carbon monoxide(1+)  (intracellular)
   Genes: Bpro_0576 or Bpro_0578 or Bpro_3394
   KEGG R07157

19. pyruvate:ferredoxin 2-oxidoreductase (CoA-acetylating) (MNXR56605_i), EC 1.2.7.-, 1.2.7.1
   H(+) + CO(2) + reduced ferredoxin + acetyl-CoA(4-) <=> CoA + oxidized ferredoxin + pyruvate  (intracellular)
   Genes: Bpro_0762 or Bpro_0763 or Bpro_0764 or Bpro_2622 or Bpro_2669 or Bpro_2671 or Bpro_2672 or Bpro_3831
   KEGG R01196

20. 2-oxoglutarate:ferredoxin oxidoreductase (decarboxylating) (MNXR3972_i), EC 1.2.7.3
   2 H(+) + CO(2) + 2 reduced ferredoxin + succinyl-CoA(5-) <=> CoA + 2 oxidized ferredoxin + 2-oxoglutarate  (intracellular)
   Genes: Bpro_2622 or Bpro_2623 or Bpro_2624 or Bpro_2669
   KEGG R01197

21. ATP:pyruvate,water phosphotransferase (MNXR4414_i), EC 2.7.9.2
   H2O + pyruvate + ATP <=> 2 H(+) + AMP + phosphoenolpyruvate + phosphate  (intracellular)
   Genes: Bpro_2757 or Bpro_3042 or Bpro_4634 or MetaCyc_GHI4_3478_MONOMER or MetaCyc_GHI4_3763_MONOMER
   KEGG R00199

22. Pyruvate:carbon-dioxide ligase (ADP-forming) (MNXR4112_i), EC 6.4.1.1
   pyruvate + ATP + bicarbonate <=> H(+) + oxaloacetate + ADP + phosphate  (intracellular)
   KEGG R00344

23. acetyl-CoA:oxaloacetate C-acetyltransferase [(pro-S)-carboxymethyl-forming, ADP-phosphorylating] (MNXR389_i), EC 2.3.3.8, 4.1.3.6
   CoA + citrate + ATP <=> acetyl-CoA(4-) + oxaloacetate + ADP + phosphate  (intracellular)
   Genes: Bpro_3605 or Bpro_0580 or Bpro_3597 or Bpro_4556
   KEGG R00352

24. Acetate:CoA ligase (AMP-forming) (MNXR453_i), EC 6.2.1.1
   diphosphate(3-) + AMP + acetyl-CoA(4-) <=> CoA + acetate + ATP  (intracellular)
   Genes: Bpro_0761 or Bpro_1590 or Bpro_2049 or Bpro_3358 or MetaCyc_GHI4_841_MONOMER or MetaCyc_GHI4_1482_MONOMER or MetaCyc_GHI4_2770_MONOMER
   KEGG R00235

25. ATP:acetate phosphotransferase (MNXR390_i), EC 2.7.2.1, 2.7.2.15
   acetyl phosphate(2-) + ADP <=> acetate + ATP  (intracellular)
   Genes: MetaCyc_GHI4_1356_MONOMER
   KEGG R00315

26. Acetyl-CoA:acetyl-CoA C-acetyltransferase (MNXR341_i), EC 2.3.1.16, 2.3.1.9
   CoA + acetoacetyl-CoA(4-) <=> 2 acetyl-CoA(4-)  (intracellular)
   Genes: Bpro_1231 or Bpro_1577 or Bpro_2140 or Bpro_2572 or Bpro_3015 or Bpro_3113 or Bpro_4187
   KEGG R00238

27. Acetyl-CoA:carbon-dioxide ligase (ADP-forming) (MNXR358_i), EC 6.4.1.2
   H(+) + malonyl-CoA(5-) + ADP + phosphate <=> acetyl-CoA(4-) + ATP + bicarbonate  (intracellular)
   Genes: Bpro_1099 or Bpro_1100 or Bpro_2863 or Bpro_3618
   KEGG R00742

28. Propanoyl-CoA:carbon-dioxide ligase (ADP-forming) (MNXR4384_i), EC 6.4.1.3
   H(+) + (S)-methylmalonyl-CoA(5-) + ADP + phosphate <=> ATP + bicarbonate + propionyl-CoA(4-)  (intracellular)
   Genes: Bpro_2164 or Bpro_2167
   KEGG R01859

29. acetyl-CoA:phosphate acetyltransferase (MNXR4502_i), EC 2.3.1.8
   CoA + acetyl phosphate(2-) <=> acetyl-CoA(4-) + phosphate  (intracellular)
   Genes: MetaCyc_GHI4_5576_MONOMER
   KEGG R00230

30. citrate hydro-lyase (cis-aconitate-forming) (MNXR443_i), EC 4.2.1.3, 4.2.1.4
   H2O + cis-aconitate(3-) <=> citrate  (intracellular)
   Genes: Bpro_3592 or Bpro_3595 or Bpro_3871 or MetaCyc_GHI4_4312_MONOMER or MetaCyc_GHI4_4315_MONOMER or MetaCyc_GHI4_4590_MONOMER
   KEGG R01325

31. (R)-Methylmalonyl-CoA CoA-carbonylmutase (MNXR3604_i), EC 5.4.99.2
   succinyl-CoA(5-) <=> (R)-methylmalonyl-CoA(5-)  (intracellular)
   Genes: Bpro_2161 or Bpro_4054
   KEGG R00833

32. 3-Hydroxypropionyl-CoA hydro-lyase (MNXR4458_i), EC 4.2.1.116, 4.2.1.17
   H2O + acryloyl-CoA(4-) <=> 3-hydroxypropanoyl-CoA(4-)  (intracellular)
   Genes: Bpro_1122 or Bpro_1633 or Bpro_3016 or MetaCyc_GHI4_3354_MONOMER
   KEGG R03045

33. 3-hydroxypropionate:CoA ligase (AMP-forming) (MNXR9356_i), EC 6.2.1.36
   diphosphate(3-) + 3-hydroxypropanoyl-CoA(4-) + AMP <=> CoA + ATP + 3-hydroxypropanoate  (intracellular)
   Genes: MetaCyc_GHI4_3354_MONOMER
   KEGG R09286

34. (3S)-citramalyl-CoA hydro-lyase (mesaconyl-C4-CoA-forming) (MNXR61082_i)
   (3S)-citramalyl-CoA(5-) <=> mesaconyl-C4-CoA + H2O  (intracellular)
   Genes: Bpro_0584 or Bpro_4554
   KEGG R09282

Genes: Bpro_0761, Bpro_1590, Bpro_2049, Bpro_3358, MetaCyc_GHI4_841_MONOMER, MetaCyc_GHI4_1482_MONOMER, MetaCyc_GHI4_2770_MONOMER, Bpro_4681, Bpro_4682, Bpro_2046, Bpro_2047, MetaCyc_GHI4_2767_MONOMER, MetaCyc_GHI4_2768_MONOMER, Bpro_3592, Bpro_3595, Bpro_3871, MetaCyc_GHI4_4312_MONOMER, MetaCyc_GHI4_4315_MONOMER, MetaCyc_GHI4_4590_MONOMER, Bpro_3598, MetaCyc_GHI4_4318_MONOMER, Bpro_2573, Bpro_3016, Bpro_3956, Bpro_1632, Bpro_2957, Bpro_1122, Bpro_1633, Bpro_1231, Bpro_1577, Bpro_2140, Bpro_2572, Bpro_3015, Bpro_3113, Bpro_4187, Bpro_2161, Bpro_4054, Bpro_2164, Bpro_2167, MetaCyc_GHI4_3354_MONOMER, Bpro_2942, Bpro_3665, Bpro_0160, Bpro_2757, Bpro_3042, Bpro_4634, MetaCyc_GHI4_3478_MONOMER, MetaCyc_GHI4_3763_MONOMER, Bpro_1099, Bpro_1100, Bpro_2863, Bpro_3618, Bpro_4547, Bpro_3600, Bpro_3601, Bpro_3602, Bpro_3603, Bpro_4130, MetaCyc_GHI4_4848_MONOMER, Bpro_2675, MetaCyc_GHI4_3396_MONOMER, Bpro_0576, Bpro_0578, Bpro_3394, Bpro_0635, Bpro_1132, Bpro_3843, Bpro_0762, Bpro_0763, Bpro_0764, Bpro_2622, Bpro_2669, Bpro_2671, Bpro_2672, Bpro_3831, Bpro_3605, Bpro_0580, Bpro_3597, Bpro_4556, Bpro_2623, Bpro_2624, Bpro_0937, Bpro_0938, Bpro_0940, Bpro_2805, MetaCyc_GHI4_3526_MONOMER, Bpro_0584, Bpro_4554, MetaCyc_GHI4_1356_MONOMER, MetaCyc_GHI4_5576_MONOMER